One subsystem of Roseburia intestinalis L1-82 (danielriosgarza/hungerGamesModel), a genome-scale metabolic model of Roseburia intestinalis: 8 reactions and 14 genes.

1. 4-amino-5-hydroxymethyl-2-methylpyrimidine synthetase
   5-amino-1-(5-phospho-D-ribosyl)imidazole + H2O -> 4-Amino-5-hydroxymethyl-2-methylpyrimidine + glycolaldehyde + 0.5 O2 + phosphate  (cytoplasm)
   Genes: 536231.75.peg.3255

2. hydroxymethylpyrimidine kinase (ATP), EC 2.7.1.49
   4-Amino-5-hydroxymethyl-2-methylpyrimidine + ATP -> 4-Amino-2-methyl-5-phosphomethylpyrimidine + ADP + H+  (cytoplasm)
   Genes: 536231.75.peg.1647

3. phosphomethylpyrimidine kinase, EC 2.7.4.7
   4-Amino-2-methyl-5-phosphomethylpyrimidine + ATP -> 2-Methyl-4-amino-5-hydroxymethylpyrimidine diphosphate + ADP  (cytoplasm)
   Genes: 536231.75.peg.1647

4. thiamine-phosphate diphosphorylase, EC 2.5.1.3
   2-Methyl-4-amino-5-hydroxymethylpyrimidine diphosphate + 4-Methyl-5-(2-phosphoethyl)-thiazole + H+ -> Diphosphate + Thiamin monophosphate  (cytoplasm)
   Genes: 536231.75.peg.1858 and 536231.75.peg.3777

5. 4-amino-2-methyl-5-phosphomethylpyrimidine synthetase
   5-amino-1-(5-phospho-D-ribosyl)imidazole + H2O + NAD+ -> 4-Amino-2-methyl-5-phosphomethylpyrimidine + 2 Formate + 3 H+ + NADH  (cytoplasm)
   Genes: 536231.75.peg.3255

6. hydroxyethylthiazole kinase, EC 2.7.1.50
   4-Methyl-5-(2-hydroxyethyl)-thiazole + ATP -> 4-Methyl-5-(2-phosphoethyl)-thiazole + ADP + H+  (cytoplasm)
   Genes: 536231.75.peg.3778

7. thiazole phosphate synthesis
   ATP + L-cysteine + 1-deoxy-D-xylulose 5-phosphate + L-tyrosine -> 4-Hydroxy-benzyl alcohol + 4-Methyl-5-(2-phosphoethyl)-thiazole + L-alanine + AMP + CO2 + H2O + H+ + Diphosphate  (cytoplasm)
   Genes: (536231.75.peg.327 and 536231.75.peg.385 and 536231.75.peg.1856 and 536231.75.peg.1857) or (536231.75.peg.327 and 536231.75.peg.407 and 536231.75.peg.1856 and 536231.75.peg.1857) or (536231.75.peg.327 and 536231.75.peg.1856 and 536231.75.peg.1857 and 536231.75.peg.3203 and 536231.75.peg.2839) or (536231.75.peg.327 and 536231.75.peg.1856 and 536231.75.peg.1857 and 536231.75.peg.385) or (536231.75.peg.327 and 536231.75.peg.1856 and 536231.75.peg.1857 and 536231.75.peg.973)

8. Thiamin Pyrophosphokinase (Ec 2.7.6.2)
   ATP + Thiamin -> AMP + H+ + Thiamine diphosphate  (cytoplasm)
   Genes: 536231.75.peg.1493

Genes: 536231.75.peg.3255, 536231.75.peg.3778, 536231.75.peg.1647, 536231.75.peg.327, 536231.75.peg.385, 536231.75.peg.1856, 536231.75.peg.1857, 536231.75.peg.407, 536231.75.peg.3203, 536231.75.peg.2839, 536231.75.peg.973, 536231.75.peg.1493, 536231.75.peg.1858, 536231.75.peg.3777

Subsystem: Thiamine metabolism